Peptidoglycan biosynthesis in Ligilactobacillus murinus DSM 20452 = NBRC 14221
Subsystem of Lactobacillus murinus DSM 20452 = NBRC 14221 (Tjmoutinho/Lactobacillus), a genome-scale metabolic model of Ligilactobacillus murinus DSM 20452 = NBRC 14221. It holds 7 reactions and 5 genes.
The model file names no subsystems; reactions are grouped by the subsystem or pathway that their identifiers have in BiGG, VMH, KEGG or MetaCyc, so a group may be only a fragment of its pathway.

- ATP + L-Lysine + UDP-N-acetylmuramoyl-L-alanyl-D-glutamate <=> ADP + Phosphate + H+ + UDP-N-acetylmuramoyl-L-alanyl-D-glutamyl-L-lysine in the cytosol. UDP-N-acetylmuramoyl-L-alanyl-D-glutamate:L-lysine gamma-ligase (ADP-forming) (EC 6.3.2.7), encoded by 1423772_._4_._peg_._1691.
- H2O + Bactoprenyl diphosphate => Phosphate + 2 H+ + Undecaprenylphosphate in the cytosol. Undecaprenyl-diphosphate phosphohydrolase (EC 3.6.1.27), encoded by 1423772_._4_._peg_._1450.
- Undecaprenylphosphate + UDPMurAc(oyl-L-Ala-D-gamma-Glu-L-Lys-D-Ala-D-Ala) <=> UMP + MurAc(oyl-L-Ala-D-gamma-Glu-L-Lys-D-Ala-D-Ala)-diphospho- undecaprenol in the cytosol. UDPMurAc(oyl-L-Ala-D-gamma-Glu-L-Lys-D-Ala-D-Ala):undecaprenyl-phosphate phospho-N-acetylmuramoyl-pentapeptide-transferase (EC 2.7.8.13), encoded by 1423772_._4_._peg_._144.
- Undecaprenylphosphate + UDP-N-acetylmuramoyl-L-alanyl-D-glutamyl-6-carboxy-L-lysyl-D-alanyl- D-alanine <=> UMP + Undecaprenyl-diphospho-N-acetylmuramoyl-L-alanyl-D-glutamyl-meso-2-6-diaminopimeloyl-D-alanyl-D-alanine in the cytosol. UDP-N-acetylmuramoyl-L-alanyl-gamma-D-glutamyl-meso-2,6-diaminopimeloyl-D-alanyl-D-alanine:undecaprenyl-phosphate phospho-N-acetylmuramoyl-pentapeptide-transferase (EC 2.7.8.13), encoded by 1423772_._4_._peg_._144.
- UDP-N-acetylglucosamine + Undecaprenyl-diphospho-N-acetylmuramoyl-L-alanyl-D-glutamyl-meso-2-6-diaminopimeloyl-D-alanyl-D-alanine <=> UDP + Undecaprenyl-diphospho-N-acetylmuramoyl--N-acetylglucosamine-L-ala-D-glu-meso-2-6-diaminopimeloyl-D-ala-D-ala in the cytosol. UDP-N-acetyl-D-glucosamine:undecaprenyl-diphospho-N-acetylmuramoyl-L-alanyl-gamma-D-glutamyl-meso-2,6-diaminopimeloyl-D-alanyl-D-alanine 4-beta-N-acetylglucosaminlytransferase (EC 2.4.1.227), encoded by 1423772_._4_._peg_._142.
- UDP-N-acetylglucosamine + MurAc(oyl-L-Ala-D-gamma-Glu-L-Lys-D-Ala-D-Ala)-diphospho- undecaprenol <=> UDP + Undecaprenyl-diphospho-N-acetylmuramoyl-(N-acetylglucosamine)-L-alanyl-gamma-D-glutamyl-L-lysyl-D-alanyl-D-alanine in the cytosol. UDP-N-acetyl-D-glucosamine:N-acetyl-alpha-D-muramyl(oyl-L-Ala-gamma-D-Glu-L-Lys-D-Ala-D-Ala)-diphosphoundecaprenol 4-beta-N-acetylglucosaminlytransferase (EC 2.4.1.227), encoded by 1423772_._4_._peg_._142.
- ATP + NH3 + Undecaprenyl-diphospho-N-acetylmuramoyl-(N-acetylglucosamine)-L-alanyl-gamma-D-glutamyl-L-lysyl-D-alanyl-D-alanine => ADP + Phosphate + H+ + Undecaprenyl-diphospho-N-acetylmuramoyl-(N-acetylglucosamine)-L-alanyl-D-isoglutaminyl-L-lysyl-D-alanyl-D-alanine in the cytosol. Undecaprenyl-diphospho-N-acetylmuramoyl-(N-acetylglucosamine)-L-alanyl-gamma-D-glutamyl-L-lysyl-D-alanyl-D-alanine:ammonia ligase (ADP-forming) (EC 6.3.5.-), encoded by 1423772_._4_._peg_._31.

Genes: 1423772_._4_._peg_._142, 1423772_._4_._peg_._144, 1423772_._4_._peg_._1691, 1423772_._4_._peg_._31, 1423772_._4_._peg_._1450